One subsystem of KBase model GCF_000583875.1, a genome-scale metabolic model of Chlamydia avium 10DC88: 5 reactions and 1 gene.
The model file names no subsystems; reactions are grouped by the subsystem or pathway that their identifiers have in BiGG, VMH, KEGG or MetaCyc, so a group may be only a fragment of its pathway.

1. L-glutamate 5-semialdehyde dehydratase (spontaneous)
   L-Glutamate5-semialdehyde -> H2O + H+ + 1-Pyrroline-5-carboxylate  (cytosol)
   KEGG R03314

2. L-Proline:NAD+ 5-oxidoreductase, EC 1.5.1.2
   NADH + 2 H+ + 1-Pyrroline-5-carboxylate -> NAD + L-Proline  (cytosol)
   KEGG R01248

3. L-arginine carboxy-lyase (agmatine-forming), EC 4.1.1.19
   L-Arginine + H+ -> CO2 + Agmatine  (cytosol)
   Genes: RT28_RS02415
   KEGG R00566

4. L-Ornithine:2-oxo-acid aminotransferase, EC 2.6.1.13
   L-Glutamate + L-Glutamate5-semialdehyde -> 2-Oxoglutarate + Ornithine  (cytosol)
   KEGG R00667

5. L-ornithine carboxy-lyase (putrescine-forming), EC 4.1.1.17
   Ornithine + H+ -> CO2 + Putrescine  (cytosol)
   KEGG R00670

Subsystem: Arginine and proline metabolism